KBase model GCF_000023125.1: Transport, Inner Membrane
Organism: Dyadobacter fermentans DSM 18053
17 reactions and 16 genes.
The model file names no subsystems; reactions are grouped by the subsystem or pathway that their identifiers have in BiGG, VMH, KEGG or MetaCyc, so a group may be only a fragment of its pathway.

1. Cob(1)alamin transport via ABC system (rxn10147_c0), EC 3.6.3.33
   H2O [cytosol] + ATP [cytosol] + Cbl [extracellular space] => ADP [cytosol] + Phosphate [cytosol] + H+ [cytosol] + Cbl [cytosol]
   Genes: DFER_RS00495 and DFER_RS16515 and DFER_RS26755

2. Na+/glutamate symport (rxn05298_c0)
   L-Glutamate [extracellular space] + Na+ [extracellular space] <=> L-Glutamate [cytosol] + Na+ [cytosol]
   Genes: DFER_RS24865

3. D-gluconate transport via proton symport, reversible (rxn05571_c0)
   H+ [extracellular space] + GLCN [extracellular space] <=> H+ [cytosol] + GLCN [cytosol]
   Genes: DFER_RS05065

4. succinate transport via proton symport (2 H) (rxn10154_c0)
   Succinate [extracellular space] + 2 H+ [extracellular space] <=> Succinate [cytosol] + 2 H+ [cytosol]
   Genes: DFER_RS17525

5. D-glucuronate transport via proton symport, reversible (rxn05574_c0), EC 2.A.1.14.-
   H+ [extracellular space] + Glucuronate [extracellular space] <=> H+ [cytosol] + Glucuronate [cytosol]
   Genes: DFER_RS14050

6. L-arabinose transport via ABC system (rxn05173_c0)
   H2O [cytosol] + ATP [cytosol] + L-Arabinose [extracellular space] => ADP [cytosol] + Phosphate [cytosol] + H+ [cytosol] + L-Arabinose [cytosol]
   Genes: DFER_RS13080

7. D-galacturonate transport via proton symport, reversible (rxn05673_c0), EC 2.A.1.14.-
   H+ [extracellular space] + D-Galacturonate [extracellular space] <=> H+ [cytosol] + D-Galacturonate [cytosol]
   Genes: DFER_RS14050

8. Fumarate transport via proton symport (2 H) (rxn10152_c0)
   2 H+ [extracellular space] + Fumarate [extracellular space] <=> 2 H+ [cytosol] + Fumarate [cytosol]
   Genes: DFER_RS17525

9. Maltose-ABC transport (rxn05170_c0), EC 3.6.3.18, 3.6.3.19, 3.A.1.1.-
   H2O [cytosol] + ATP [cytosol] + Maltose [extracellular space] => ADP [cytosol] + Phosphate [cytosol] + H+ [cytosol] + Maltose [cytosol]
   Genes: DFER_RS13080

10. Glycine betaine transport via ABC system (rxn05181_c0), EC 3.A.1.12.-
   H2O [cytosol] + ATP [cytosol] + BET [extracellular space] => ADP [cytosol] + Phosphate [cytosol] + H+ [cytosol] + BET [cytosol]
   Genes: DFER_RS06170

11. Malate transport via proton symport (2 H) (rxn10153_c0)
   2 H+ [extracellular space] + L-Malate [extracellular space] <=> 2 H+ [cytosol] + L-Malate [cytosol]
   Genes: DFER_RS17525

12. nonpolar-amino-acid-transporting ATPase (rxn05165_c0), EC 3.6.3.22
   H2O [cytosol] + ATP [cytosol] + L-Proline [extracellular space] => ADP [cytosol] + Phosphate [cytosol] + H+ [cytosol] + L-Proline [cytosol]
   Genes: DFER_RS06170

13. manganese transport in via proton symport (rxn05618_c0), EC 2.A.55.-.-
   Mn2+ [extracellular space] + H+ [extracellular space] => Mn2+ [cytosol] + H+ [cytosol]
   Genes: DFER_RS23290 and DFER_RS06285

14. monosaccharide-transporting ATPase (rxn05160_c0), EC 3.6.3.17
   H2O [cytosol] + ATP [cytosol] + D-Ribose [extracellular space] => ADP [cytosol] + Phosphate [cytosol] + H+ [cytosol] + D-Ribose [cytosol]
   Genes: DFER_RS10460 and DFER_RS15670 and DFER_RS10445 and DFER_RS10450

15. Aspartate transport via proton symport (2 H) (rxn10151_c0)
   L-Aspartate [extracellular space] + 2 H+ [extracellular space] <=> L-Aspartate [cytosol] + 2 H+ [cytosol]
   Genes: DFER_RS17525

16. L-rhamnose transport via proton symport (rxn05646_c0)
   H+ [extracellular space] + L-Rhamnose [extracellular space] <=> H+ [cytosol] + L-Rhamnose [cytosol]
   Genes: DFER_RS22570

17. D-Glucose-ABC transport (rxn05147_c0), EC 7.5.2.-
   H2O [cytosol] + ATP [cytosol] + D-Glucose [extracellular space] => ADP [cytosol] + Phosphate [cytosol] + D-Glucose [cytosol] + H+ [cytosol]
   Genes: DFER_RS13080